Cysteine Metabolism in Escherichia coli (genome 562.54942)
Subsystem of BiGGr 562_54942, a genome-scale metabolic model of Escherichia coli (genome 562.54942). It holds 12 reactions and 20 genes.
The model file names no subsystems; reactions are grouped by the subsystem or pathway that their identifiers have in BiGG, VMH, KEGG or MetaCyc, so a group may be only a fragment of its pathway.

- ATP(4-) + GTP(4-) + water + sulfate -> 5'-adenylyl sulfate(2-) + GDP(3-) + hydrogenphosphate + diphosphate(3-) in the cytosol. Sulfate adenyltransferase (EC 2.7.7.4), encoded by ECAGCDON_02670 and ECAGCDON_02669.
- 5'-adenylyl sulfate(2-) + ATP(4-) -> ADP(3-) + hydron + 3'-phosphonato-5'-adenylyl sulfate(4-) in the cytosol. adenylyl-sulfate kinase (EC 2.7.1.25), encoded by ECAGCDON_02668.
- 5 hydron + 3 NADPH(4-) + sulfite -> 3 water + hydrogen sulfide + 3 NADP(3-) in the cytosol. sulfite reductase (NADPH2) (EC 1.8.1.2), encoded by ECAGCDON_02682 and ECAGCDON_02681.
- O-acetyl-L-serine + hydrogen sulfide -> acetate + L-cysteine zwitterion + hydron in the cytosol. cysteine synthase (EC 2.5.1.47, 2.5.1.65), encoded by ECAGCDON_02341 or ECAGCDON_02334.
- L-cysteine zwitterion + water -> hydrogen sulfide + ammonium + pyruvate in the cytosol. Cysteine Desulfhydrase (EC 4.4.1.1, 4.4.1.28, 4.4.1.8), encoded by ECAGCDON_02922 or ECAGCDON_03628.
- 2-oxoglutarate(2-) + L-cysteine zwitterion -> L-glutamate(1-) + 3-mercaptopyruvate in the cytosol. cysteine transaminase irreversible (EC 2.6.1.1, 2.6.1.3), encoded by ECAGCDON_00829.
- hydrogen cyanide + 3-mercaptopyruvate -> hydron + pyruvate + thiocyanate in the cytosol. 3-mercaptopyruvate sulfurtransferase (EC 2.8.1.2), encoded by ECAGCDON_02444.
- 3-sulfinato-L-alaninate(2-) + 2 hydron -> L-alanine + sulfur dioxide in the cytosol. L-cysteine sulfinic acid desulfurase (EC 4.1.1.12, 4.4.1.1), encoded by ECAGCDON_02728 or ECAGCDON_01593.
- acetyl-CoA(4-) + L-serine <-> O-acetyl-L-serine + coenzyme A(4-) in the cytosol. serine O-acetyltransferase (EC 2.3.1.30), encoded by ECAGCDON_03524.
- water + adenosine 3',5'-bismonophosphate(4-) -> adenosine 5'-monophosphate(2-) + hydrogenphosphate in the cytosol. 3',5'-bisphosphate nucleotidase (EC 3.1.3.7, 3.1.3.97), encoded by ECAGCDON_04143.
- L-cysteinylglycine zwitterion + water -> L-cysteine zwitterion + glycine in the cytosol. alanyl aminopeptidase (cys-gly) (EC 3.4.11.1, 3.4.11.2, 3.4.11.23), encoded by ECAGCDON_00833 or ECAGCDON_04184 or ECAGCDON_02446 or ECAGCDON_00233.
- D-cysteine zwitterion + water -> hydrogen sulfide + ammonium + pyruvate in the cytosol. D-cysteine desulfhydrase (EC 4.4.1.15), encoded by ECAGCDON_01833.